SA_300T_an (abzuniga22/gem3): Glutamate metabolism
Organism: an organism or community that the file does not name
3 reactions and 4 genes.
The model file names no subsystems; reactions are grouped by the subsystem or pathway that their identifiers have in BiGG, VMH, KEGG or MetaCyc, so a group may be only a fragment of its pathway.

1. glutamine synthetase (GLNS), EC 6.3.1.2
   Ammonium + L-Glutamate + ATP => H+ + Phosphate + ADP + L-Glutamine  (cytosol)
   Genes: USA300HOU_1240

2. glutamate synthase (NADPH) (GLUSy), EC 1.4.1.13
   NADP+ + 2 L-Glutamate <=> H+ + NADPH + 2-Oxoglutarate + L-Glutamine  (cytosol)
   Genes: USA300HOU_0472 and USA300HOU_0473

3. 4-aminobutyrate transaminase (ABTAr)
   2-Oxoglutarate + 4-Aminobutanoate => L-Glutamate + Succinic semialdehyde  (cytosol)
   Genes: USA300HOU_2596

Genes: USA300HOU_1240, USA300HOU_0472, USA300HOU_0473, USA300HOU_2596